Lactobacillus johnsonii strain 770_LJOH (Tjmoutinho/Lactobacillus): Naphthalene degradation
Organism: Lactobacillus johnsonii
7 reactions and 2 genes.
The model file names no subsystems; reactions are grouped by the subsystem or pathway that their identifiers have in BiGG, VMH, KEGG or MetaCyc, so a group may be only a fragment of its pathway.

1. rxn04723, EC 1.2.1.-
   H2O + NAD + 3-Methylsalicylaldehyde <-> NADH + 2 H+ + 3-Methylsalicylate  (cytosol)
   Genes: 33959_._145_._peg_._1573

2. (2-naphthyl)methanol:NAD+ oxidoreductase, EC 1.1.1.1
   NAD + (2-Naphthyl)methanol <-> NADH + H+ + 2-Naphthaldehyde  (cytosol)
   Genes: 33959_._145_._peg_._1270

3. rxn04737, EC 1.2.1.-
   H2O + NAD + 2-Naphthaldehyde <-> NADH + 2 H+ + 2-Naphthoic acid  (cytosol)
   Genes: 33959_._145_._peg_._1573

4. salicylaldehyde:NAD+ oxidoreductase, EC 1.2.1.-, 1.2.1.65
   H2O + NAD + Salicylaldehyde <-> NADH + 2 H+ + SALC  (cytosol)
   Genes: 33959_._145_._peg_._1573

5. 1-hydroxymethylnaphthalene:NAD+ oxidoreductase, EC 1.1.1.1
   NAD + 1-Naphthalenemethanol <-> NADH + H+ + 1-Naphthaldehyde  (cytosol)
   Genes: 33959_._145_._peg_._1270

6. rxn04727, EC 1.2.1.-
   H2O + NAD + 1-Naphthaldehyde <-> NADH + 2 H+ + 1-Naphthoic acid  (cytosol)
   Genes: 33959_._145_._peg_._1573

7. rxn04744, EC 1.2.1.-
   H2O + NAD + 4-Hydroxymethylsalicylaldehyde <-> NADH + 2 H+ + 4-Hydroxymethylsalicylate  (cytosol)
   Genes: 33959_._145_._peg_._1573